# Methane metabolism - Melissococcus plutonius DAT561
KEGG pathway mpx00680
Organism: Melissococcus plutonius DAT561 (Prokaryotes > Bacteria > Bacilli > Melissococcus)
Genes are placed on KEGG's reference pathway by orthology. The organism may not use every step.
Class: Metabolism > Energy metabolism

Methane is metabolized principally by methanotrophs and methanogens in the global carbon cycle. Methanotrophs consume methane as the only source of carbon, while methanogens produce methane as a metabolic byproduct. Methylotrophs, which are microorganisms that can obtain energy for growth by oxidizing one-carbon compounds, such as methanol and methane, are situated between methanotrophs and methanogens. Methanogens can obtain energy for growth by converting a limited number of substrates to methane under anaerobic conditions. Three types of methanogenic pathways are known: CO2 to methane, methanol to methane, and acetate to methane. Methanogens use 2-mercaptoethanesulfonate (CoM; coenzyme M) as the terminal methyl carrier in methanogenesis and have four enzymes for CoM biosynthesis. Coenzyme B-Coenzyme M heterodisulfide reductase (Hdr), requiring for the final reaction steps of methanogenic pathway, is divided into two types: cytoplasmic HdrABC in most methanogens and membrane-bound HdrED in Methanosarcina species. In methanotrophs and methyltrophs methane is oxidized to form formaldehyde, which is at the diverging point for further oxidation to CO2 for energy source and assimilation for biosynthesis. There are three pathways that convert formaldehyde to C2 or C3 compounds: serine pathway, ribulose monophosphate pathway, and xylulose monophosphate pathway. The first two pathways are found in prokaryotes and the third is found in yeast. As a special case of methylotrophs, various amines can be used as carbon sources in trimethylamine metabolism.

## Formaldehyde assimilation, ribulose monophosphate pathway (module M00345, partly present)
Step 1: D-Ribulose 5-phosphate + Formaldehyde => D-arabino-Hex-3-ulose 6-phosphate. Reaction R05338. No gene is listed for this step.
Step 2: D-arabino-Hex-3-ulose 6-phosphate => D-Fructose 6-phosphate. Reaction R05339. No gene is listed for this step.
Step 3: D-Fructose 6-phosphate => D-Fructose 1,6-bisphosphate. ATP + D-Fructose 6-phosphate <=> ADP + D-Fructose 1,6-bisphosphate (R00756, EC 2.7.1.11). Catalysed by 6-phosphofructokinase 1: MPD5_0617.
Step 4: D-Fructose 1,6-bisphosphate <=> D-Glyceraldehyde 3-phosphate. D-Fructose 1,6-bisphosphate <=> Glycerone phosphate + D-Glyceraldehyde 3-phosphate (R01068, EC 4.1.2.13). Catalysed by fructose-bisphosphate aldolase, class II: MPD5_0750.

## Further reactions
* Glycine => L-Serine. 5,10-Methylenetetrahydrofolate + Glycine + H2O <=> Tetrahydrofolate + L-Serine (R00945, EC 2.1.2.1). Catalysed by glycine hydroxymethyltransferase: MPD5_0503.
* 2-Phospho-D-glycerate <=> Phosphoenolpyruvate. 2-Phospho-D-glycerate <=> Phosphoenolpyruvate + H2O (R00658, EC 4.2.1.11). Catalysed by enolase 1/2/3: MPD5_1057.
* Acetate <=> Acetyl phosphate. ATP + Acetate <=> ADP + Acetyl phosphate (R00315, EC 2.7.2.1). Catalysed by acetate kinase: MPD5_0574.
* Acetyl phosphate <=> Acetyl-CoA. Acetyl-CoA + Orthophosphate <=> CoA + Acetyl phosphate (R00230, EC 2.3.1.8). Catalysed by phosphate acetyltransferase: MPD5_1203.
* L-Serine => 5,10-Methylenetetrahydromethanopterin. L-Serine + 5,6,7,8-Tetrahydromethanopterin <=> 5,10-Methylenetetrahydromethanopterin + Glycine + H2O (R09099, EC 2.1.2.1). Catalysed by glycine hydroxymethyltransferase: MPD5_0503.
* 2-Phospho-D-glycerate <=> 3-Phospho-D-glycerate (R01518, EC 5.4.2.11). Catalysed by 2,3-bisphosphoglycerate-dependent phosphoglycerate mutase: MPD5_0214.
